pentose phosphate pathway (non-oxidative branch) II in Nostoc punctiforme
Subsystem of Nostoc-punctiforme (paromita98/RECONSTRUCTION-OF-GENOME-SCALE-METABOLIC-MODEL), a genome-scale metabolic model of Nostoc punctiforme. It holds 19 reactions and 4 genes.

- PPi + D-fructose-6-phosphate -> Phosphate + H+ + D-fructose-1,6-bisphosphate in the cytosol. diphosphate:D-fructose-6-phosphate 1-phosphotransferase (EC 2.7.1.90), encoded by NC_010628_1_584305_583232.
- D-fructose-1,6-bisphosphate <-> Glycerone-phosphate + Glyceraldehyde3-phosphate in the cytosol. D-fructose-1,6-bisphosphate D-glyceraldehyde-3-phosphate-lyase (glycerone-phosphate-forming) (EC 4.1.2.13, 4.1.2.7), encoded by NC_010628_1_244883_243828.
- Sedoheptulose 1,7-bisphosphate <-> Glycerone-phosphate + D-Erythrose4-phosphate in the cytosol. Sedoheptulose 1,7-bisphosphate D-glyceraldehyde-3-phosphate-lyase (EC 4.1.2.13, 4.1.2.7), encoded by NC_010628_1_244883_243828.
- D-fructose-1-phosphate <-> Glycerone-phosphate + D-Glyceraldehyde in the cytosol. D-Fructose 1-phosphate D-glyceraldehyde-3-phosphate-lyase (EC 4.1.2.13, 4.1.2.7), encoded by NC_010628_1_244883_243828.
- 1,6-di-O-phosphonato-beta-D-fructofuranose <-> Glycerone-phosphate + Glyceraldehyde3-phosphate in the cytosol. beta-D-fructose-1,6-bisphosphate D-glyceraldehyde-3-phosphate-lyase (glycerone-phosphate-forming) (EC 4.1.2.13, 4.1.2.7), encoded by NC_010628_1_244883_243828.
- D-fructose-6-phosphate + Glyceraldehyde3-phosphate <-> D-Xylulose5-phosphate + D-Erythrose4-phosphate in the cytosol. D-Fructose 6-phosphate:D-glyceraldehyde-3-phosphate glycolaldehyde transferase (EC 2.2.1.1), encoded by NC_010628_1_5666549_5664558.
- D-Ribulose5-phosphate <-> D-Xylulose5-phosphate in the cytosol. D-Ribulose-5-phosphate 3-epimerase (EC 5.1.3.1), encoded by NC_010628_1_1895564_1896250.
- Glyceraldehyde3-phosphate + Sedoheptulose7-phosphate <-> ribose-5-phosphate + D-Xylulose5-phosphate in the cytosol. Sedoheptulose-7-phosphate:D-glyceraldehyde-3-phosphate glycolaldehyde transferase (EC 2.2.1.1), encoded by NC_010628_1_5666549_5664558.
- ribose-5-phosphate <-> D-Ribulose5-phosphate in the cytosol. D-ribose-5-phosphate aldose-ketose-isomerase (EC 5.3.1.6), no gene assigned.
- alpha-D-Ribose 5-phosphate <-> D-Ribulose5-phosphate in the cytosol. D-ribose-5-phosphate aldose-ketose-isomerase (EC 5.3.1.6), no gene assigned.
- ribose-5-phosphate + Aminofructose 6-phosphate <-> Sedoheptulose7-phosphate + Iminoerythrose 4-phosphate in the cytosol. sedoheptulose-7-phosphate:D-glyceraldehyde-3-phosphate glycolaldehydetransferase (EC 2.2.1.1), encoded by NC_010628_1_5666549_5664558.
- TPP + Sedoheptulose7-phosphate <-> ribose-5-phosphate + 2-(1,2-Dihydroxyethyl)-TPP in the cytosol. D-Sedoheptulose-7-phosphate:thiamin diphosphate glycolaldehydetransferase (EC 2.2.1.1), encoded by NC_010628_1_5666549_5664558.
- TPP + D-Xylulose5-phosphate <-> Glyceraldehyde3-phosphate + 2-(1,2-Dihydroxyethyl)-TPP in the cytosol. D-xylulose-5-phosphate:thiamin diphosphate glycolaldehydetransferase (EC 2.2.1.1), encoded by NC_010628_1_5666549_5664558.
- Glyceraldehyde3-phosphate + Sedoheptulose7-phosphate <-> D-Xylulose5-phosphate + alpha-D-Ribose 5-phosphate in the cytosol. Sedoheptulose-7-phosphate:D-glyceraldehyde-3-phosphate glycolaldehyde transferase (EC 2.2.1.1), encoded by NC_010628_1_5666549_5664558.
- Glyceraldehyde3-phosphate + 6-O-phosphonato-beta-D-fructofuranose <-> D-Xylulose5-phosphate + D-Erythrose4-phosphate in the cytosol. beta-D-Fructose 6-phosphate:D-glyceraldehyde-3-phosphate glycolaldehyde transferase (EC 2.2.1.1), encoded by NC_010628_1_5666549_5664558.
- Aminofructose 6-phosphate + alpha-D-Ribose 5-phosphate <-> Sedoheptulose7-phosphate + Iminoerythrose 4-phosphate in the cytosol. sedoheptulose-7-phosphate:D-glyceraldehyde-3-phosphate glycolaldehydetransferase (EC 2.2.1.1), encoded by NC_010628_1_5666549_5664558.
- TPP + Sedoheptulose7-phosphate <-> 2-(1,2-Dihydroxyethyl)-TPP + alpha-D-Ribose 5-phosphate in the cytosol. D-Sedoheptulose-7-phosphate:thiamin diphosphate glycolaldehydetransferase (EC 2.2.1.1), encoded by NC_010628_1_5666549_5664558.
- PPi + 6-O-phosphonato-beta-D-fructofuranose -> Phosphate + H+ + 1,6-di-O-phosphonato-beta-D-fructofuranose in the cytosol. diphosphate:beta-D-fructose-6-phosphate 1-phosphotransferase (EC 2.7.1.90), encoded by NC_010628_1_584305_583232.
- L-ribulose-5-phosphate <-> L-Xylulose 5-phosphate in the cytosol. Ribulose Phosphate 3 Epimerase (EC 5.1.3.1), encoded by NC_010628_1_1895564_1896250.